# De Novo Triacylglycerol Biosynthesis TG(15:0/18:3(6Z,9Z,12Z)/24:1(15Z)) (SMP0073680, PW074696)

Organism: Bos taurus
Category: Metabolic

## Reactions
1. NADH + Dihydroxyacetone phosphate + Hydrogen Ion => NAD + Glycerol 3-phosphate; catalysed by Glycerol-3-phosphate dehydrogenase [NAD(+)], cytoplasmic (GPD1)
2. Pentadecanoyl-CoA + Glycerol 3-phosphate => Coenzyme A + LPA(15:0/0:0); catalysed by Dihydroxyacetone phosphate acyltransferase (GNPAT)
3. Transport: LPA(15:0/0:0) [Mitochondrial Outer Membrane] => LPA(15:0/0:0) [Endoplasmic Reticulum Membrane]
4. LPA(15:0/0:0) + gamma-Linolenoyl-CoA => Coenzyme A + PA(15:0/18:3(6Z,9Z,12Z)); catalysed by 1-acyl-sn-glycerol-3-phosphate acyltransferase alpha (AGPAT1)
5. PA(15:0/18:3(6Z,9Z,12Z)) + Water => DG(15:0/18:3(6Z,9Z,12Z)/0:0) + Phosphate; catalysed by Lipin 1 (LPIN1)
6. Nervonoyl-CoA + DG(15:0/18:3(6Z,9Z,12Z)/0:0) => Coenzyme A + TG(15:0/18:3(6Z,9Z,12Z)/24:1(15Z)); catalysed by Diacylglycerol O-acyltransferase 1 (DGAT1)

## Linked pathways
Glycolysis via Dihydroxyacetone phosphate

## Proteins
Glycerol-3-phosphate dehydrogenase [NAD(+)], cytoplasmic (GPD1, Q5EA88); Dihydroxyacetone phosphate acyltransferase (GNPAT, A4IF87); Lipin 1 (LPIN1, E1BPE8); Diacylglycerol O-acyltransferase 1 (DGAT1, Q8MK44); 1-acyl-sn-glycerol-3-phosphate acyltransferase alpha (AGPAT1, Q95JH2)

## Metabolites
Coenzyme A; DG(15:0/18:3(6Z,9Z,12Z)/0:0); Dihydroxyacetone phosphate; Glycerol 3-phosphate; Hydrogen Ion; LPA(15:0/0:0); NAD; NADH; Nervonoyl-CoA; PA(15:0/18:3(6Z,9Z,12Z)); Pentadecanoyl-CoA; Phosphate; TG(15:0/18:3(6Z,9Z,12Z)/24:1(15Z)); Water; gamma-Linolenoyl-CoA

## Summary
A triglyceride (TG, triacylglycerol, TAG, or triacylglyceride) is an ester derived from glycerol and three fatty acids. Triglycerides are the main constituents of body fat in humans and other animals, as well as vegetable fat. They are also present in the blood to enable the bidirectional transference of adipose fat and blood glucose from the liver, and are a major component of human skin oils (Wikipedia). De novo biosynthesis of triglycerides is also known as the phosphatidic acid pathway, and it is mainly associated with the liver and adipose tissue. All membrane-localized enzymes are coloured dark green in the image. First, dihydroxyacetone phosphate (or glycerone phosphate) from glycolysis is used by the cytosolic enzyme glycerol-3-phosphate dehydrogenase [NAD(+)] to synthesize sn-glycerol 3-phosphate. Second, the mitochondrial outer membrane enzyme glycerol-3-phosphate acyltransferase esterifies an acyl-group to the sn-1 position of sn-glycerol 3-phosphate to form 1-acyl-sn-glycerol 3-phosphate (lysophosphatidic acid or LPA). The next three steps are localized to the endoplasmic reticulum membrane. The enzyme 1-acyl-sn-glycerol-3-phosphate acyltransferase converts LPA into phosphatidic acid (1,2-diacyl-sn-glycerol 3-phosphate) by esterifying an acyl-group to the sn-2 position of the glycerol backbone. Next, magnesium-dependent phosphatidate phosphatase catalyzes the conversion of phosphatidic acid into diacylglycerol. Last, the enzyme diacylglycerol O-acyltransferase synthesizes triacylglycerol from diacylglycerol and a fatty acyl-CoA.